Thiamine metabolism in Salmonella enterica subsp arizonae serovar 62 z4 z23
Subsystem of AGORA2 Salmonella enterica subsp arizonae serovar 62 z4 z23, a genome-scale metabolic model of Salmonella enterica subsp arizonae serovar 62 z4 z23, version 2.01. It holds 12 reactions and 14 genes.

reaction | equation | compartment | EC | gene rule | PMID
4-amino-5-hydroxymethyl-2-methylpyrimidine synthetase | 5-amino-1-(5-phospho-D-ribosyl)imidazole + Water → 4-Amino-5-hydroxymethyl-2-methylpyrimidine + glycolaldehyde + 0.5 O2 + hydrogenphosphate | cytosol | - | SARI_RS16325 | -
hydroxymethylpyrimidine kinase (ATP) | 4-Amino-5-hydroxymethyl-2-methylpyrimidine + ATP → 4-Amino-2-methyl-5-phosphomethylpyrimidine + ADP + proton | cytosol | 2.7.1.49 | SARI_RS03550 | -
phosphomethylpyrimidine kinase | 4-Amino-2-methyl-5-phosphomethylpyrimidine + ATP → 2-Methyl-4-amino-5-hydroxymethylpyrimidine diphosphate + ADP | cytosol | 2.7.4.7 | 41514.7.722_18.peg | -
thiamine-phosphate diphosphorylase | 2-Methyl-4-amino-5-hydroxymethylpyrimidine diphosphate + 4-Methyl-5-(2-phosphoethyl)-thiazole + proton → Diphosphate + Thiamin monophosphate | cytosol | 2.5.1.3 | SARI_RS16330 | -
thiamine-phosphate kinase | ATP + Thiamin monophosphate → ADP + Thiamine diphosphate | cytosol | 2.7.4.16 | SARI_RS11720 | -
Thiamine-phosphate diphosphorylase | 2-Methyl-4-amino-5-hydroxymethylpyrimidine diphosphate + 4-Methyl-5-[2-(phosphonooxy)ethyl]-1,3-thiazole-2-carboxylate + 2 proton ⇌ Carbon dioxide + Diphosphate + Thiamin monophosphate | cytosol | - | 41514.7.3322_5.peg | -
4-amino-2-methyl-5-phosphomethylpyrimidine synthetase | 5-amino-1-(5-phospho-D-ribosyl)imidazole + S-Adenosyl-L-methionine → 4-Amino-2-methyl-5-phosphomethylpyrimidine + carbon monoxide + 5-Deoxyadenosine + Formate + 2 proton + L-methionine | cytosol | - | 41514.7.3321_16.peg | -
hydroxyethylthiazole kinase | 4-Methyl-5-(2-hydroxyethyl)-thiazole + ATP → 4-Methyl-5-(2-phosphoethyl)-thiazole + ADP + proton | cytosol | 2.7.1.50 | SARI_RS03545 | -
tRNA uracil 4-sulfurtransferase | Adenylyl-[ThiS protein] + S-sulfanylcysteine-[IscS protein] + Nicotinamide adenine dinucleotide phosphate - reduced ⇌ AMP + HS-[IscS protein] + Nicotinamide adenine dinucleotide phosphate + Thiocarboxy-[ThiS protein] | cytosol | - | 41514.7.2408_21.peg | -
Thiazole synthase | 1-deoxy-D-xylulose 5-phosphate + Iminoglycine + Thiocarboxy-[ThiS protein] ⇌ 2-[(2R,5Z)-2-Carboxy-4-methylthiazol-5(2H)-ylidene]ethyl phosphate + 2 Water + proton + [ThiS protein] | cytosol | - | 41514.7.3325.peg | -
thiazole phosphate synthesis | ATP + L-cysteine + 1-deoxy-D-xylulose 5-phosphate + L-tyrosine → 4-Hydroxy-benzyl alcohol + 4-Methyl-5-(2-phosphoethyl)-thiazole + L-alanine + AMP + Carbon dioxide + Water + proton + Diphosphate | cytosol | - | SARI_RS16340 and unknown gene and SARI_RS16335 and unknown genes and SARI_RS16345 | -
thiamine kinase | ATP + Thiamin → ADP + proton + Thiamin monophosphate | cytosol | 2.7.1.89 | SARI_RS08295 | -

Genes: SARI_RS16325, 41514.7.3321_16.peg, 41514.7.3325.peg, SARI_RS03545, SARI_RS03550, 41514.7.722_18.peg, 41514.7.2408_21.peg, SARI_RS16340, SARI_RS16335, SARI_RS16345, SARI_RS08295, SARI_RS11720, SARI_RS16330, 41514.7.3322_5.peg